Pantothenate and CoA biosynthesis in Anaeromassilibacillus sp. An200
Subsystem of 1965587.0 (lanl/friendlyNets), a genome-scale metabolic model of Anaeromassilibacillus sp. An200. It holds 11 reactions and 9 genes.
The model file names no subsystems; reactions are grouped by the subsystem or pathway that their identifiers have in BiGG, VMH, KEGG or MetaCyc, so a group may be only a fragment of its pathway.

1. CoA:apo-[acyl-carrier-protein] pantetheinephosphotransferase (rxn06023_c0), EC 2.7.8.-, 2.7.8.7
   apo-ACP + CoA <=> Adenosine 3-5-bisphosphate + ACP  (cytosol)
   Genes: WP_164488506.1

2. ATP:pantothenate 4'-phosphotransferase (rxn12510_c0), EC 2.7.1.33
   PAN + ATP => ADP + H+ + 4-phosphopantothenate  (cytosol)
   Genes: WP_087241401.1 or WP_087239810.1

3. (R)-4'-Phosphopantothenate:L-cysteine ligase (rxn09177_c0), EC 6.3.2.5
   CTP + L-Cysteine + 4-phosphopantothenate => (R)-4'-Phosphopantothenoyl-L-cysteine + PPi + CMP + 2 H+  (cytosol)
   Genes: WP_087239104.1

4. N-[(R)-4'-Phosphopantothenoyl]-L-cysteine carboxy-lyase (rxn02341_c0), EC 4.1.1.36
   H+ + (R)-4'-Phosphopantothenoyl-L-cysteine => CO2 + Phosphopantetheine  (cytosol)
   Genes: WP_087239104.1

5. ATP:pantetheine-4'-phosphate adenylyltransferase (rxn02175_c0), EC 2.7.7.3
   Phosphopantetheine + ATP => PPi + Dephospho-CoA  (cytosol)
   Genes: WP_087240383.1

6. ATP:dephospho-CoA 3'-phosphotransferase (rxn00100_c0), EC 2.7.1.24
   Dephospho-CoA + ATP => ADP + CoA + H+  (cytosol)
   Genes: WP_087240715.1 or WP_087242317.1

7. (R)-4'-Phosphopantothenate:L-cysteine ligase (rxn12512_c0), EC 6.3.2.5, 6.3.2.51
   ATP + L-Cysteine + 4-phosphopantothenate => PPi + AMP + 2 H+ + (R)-4'-Phosphopantothenoyl-L-cysteine  (cytosol)
   Genes: WP_087239104.1

8. ATP:pantothenate 4'-phosphotransferase (rxn03047_c0), EC 2.7.1.33
   N-Pantothenoylcysteine + ATP => ADP + H+ + (R)-4'-Phosphopantothenoyl-L-cysteine  (cytosol)
   Genes: WP_087239810.1

9. ATP:pantothenate 4'-phosphotransferase (rxn02128_c0), EC 2.7.1.33, 2.7.1.34
   Pantetheine + ATP => ADP + H+ + Phosphopantetheine  (cytosol)
   Genes: WP_087239810.1 or WP_087241401.1

10. 2,3-Dihydroxy-3-methylbutanoate:NADP+ oxidoreductase (isomerizing) (rxn02186_c0), EC 1.1.1.86
   ALCTT + NADPH + H+ <=> NADP + 2,3-Dihydroxy-isovalerate  (cytosol)
   Genes: WP_087242588.1

11. 2,3-Dihydroxy-3-methylbutanoate hydro-lyase (rxn00898_c0), EC 4.2.1.9
   2,3-Dihydroxy-isovalerate => 3-Methyl-2-oxobutanoate + H2O  (cytosol)
   Genes: WP_087237438.1

Genes: WP_087239104.1, WP_087237438.1, WP_087240715.1, WP_087242317.1, WP_087240383.1, WP_164488506.1, WP_087241401.1, WP_087239810.1, WP_087242588.1